drosopterin and aurodrosopterin biosynthesis in Roseicyclus elongatus
Subsystem of Roseibacterium-elongatum (paromita98/RECONSTRUCTION-OF-GENOME-SCALE-METABOLIC-MODEL), a genome-scale metabolic model of Roseicyclus elongatus. It holds 6 reactions and 2 genes.

1. GTP 7,8-8,9-dihydrolase (rxn00299_c0), EC 3.5.4.16
   H2O + GTP => 2 H+ + Formate + 7,8-Dihydroneopterin 3'-triphosphate  (cytosol)
   Genes: NZ_CP004372_1_3192279_3191326
   KEGG R00424; MetaNetX MNXR100453

2. formamidopyrimidine nucleoside triphosphate amidohydrolase (rxn03419_c0), EC 3.5.4.16
   H2O + Formamidopyrimidine nucleoside triphosphate <=> H+ + Formate + 2,5-Diaminopyrimidine nucleoside triphosphate  (cytosol)
   Genes: NZ_CP004372_1_3192279_3191326
   MetaNetX MNXR105382

3. 2,5-Diaminopyrimidine nucleoside triphosphate mutase (rxn03421_c0), EC 3.5.4.16
   2,5-Diaminopyrimidine nucleoside triphosphate <=> 2,5-Diamino-6-(5'-triphosphoryl-3',4'-trihydroxy-2'-oxopentyl)- amino-4-oxopyrimidine  (cytosol)
   Genes: NZ_CP004372_1_3192279_3191326
   KEGG R05048; MetaNetX MNXR105383

4. 2-Amino-4-hydroxy-6-(erythro-1,2,3-trihydroxypropyl) dihydropteridine triphosphate hydrolase (rxn03174_c0), EC 3.5.4.16
   2,5-Diamino-6-(5'-triphosphoryl-3',4'-trihydroxy-2'-oxopentyl)- amino-4-oxopyrimidine => H2O + 7,8-Dihydroneopterin 3'-triphosphate  (cytosol)
   Genes: NZ_CP004372_1_3192279_3191326
   KEGG R04639; MetaNetX MNXR105370

5. GTP 8,9-hydrolase (rxn00302_c0), EC 3.5.4.16
   H2O + GTP => H+ + Formamidopyrimidine nucleoside triphosphate  (cytosol)
   Genes: NZ_CP004372_1_3192279_3191326
   MetaNetX MNXR105308

6. Guanine aminohydrolase (rxn01225_c0), EC 3.5.4.3
   H2O + H+ + Guanine => NH3 + XAN  (cytosol)
   Genes: NZ_CP004372_1_3257635_3258873
   KEGG R01676; MetaNetX MNXR100464